Pathway: Cyanoamino acid metabolism - Mycobacterium sp. MS1601
KEGG pathway myw00460
Organism: Mycobacterium sp. MS1601 (Prokaryotes > Bacteria > Actinomycetota > Mycobacterium)
The steps and any description are KEGG's general ones. This genome's genes are matched to them by orthology.
Class: Metabolism > Metabolism of other amino acids

## Reactions
- L-Asparagine => L-Aspartate. L-Asparagine + H2O <=> L-Aspartate + Ammonia (R00485, EC 3.5.1.1). Catalysed by L-asparaginase: BVC93_28110.
- 3-Cyano-L-alanine => gamma-Glutamyl-beta-cyanoalanine. 3-Cyano-L-alanine + L-Glutamate <=> gamma-Glutamyl-beta-cyanoalanine + H2O (R03970, EC 2.3.2.2). Catalysed by gamma-glutamyltranspeptidase / glutathione hydrolase: BVC93_01075, BVC93_04060, BVC93_11985.
- 3-Aminopropiononitrile => gamma-Glutamyl-beta-aminopropiononitrile. 3-Aminopropiononitrile + L-Glutamate <=> gamma-Glutamyl-beta-aminopropiononitrile + H2O (R03971, EC 2.3.2.2). Catalysed by gamma-glutamyltranspeptidase / glutathione hydrolase: BVC93_01075, BVC93_04060, BVC93_11985.
- Glycine <=> L-Serine. 5,10-Methylenetetrahydrofolate + Glycine + H2O <=> Tetrahydrofolate + L-Serine (R00945, EC 2.1.2.1). Catalysed by glycine hydroxymethyltransferase: BVC93_17795.

## Compounds on the reference map, across all species
Ammonia; Glycine; L-Aspartate; L-Serine; L-Phenylalanine; L-Tyrosine; L-Cysteine; L-Asparagine; L-Valine; Glutamate; L-Isoleucine; Formamide; Mandelonitrile; Prunasin; Hydrogen cyanide; Alanine; Linamarin; 3-Cyano-L-alanine; Acetone cyanohydrin; N-Hydroxy-L-tyrosine; (E)-2-Methylpropanal oxime; (S)-4-Hydroxymandelonitrile; (E)-4-Hydroxyphenylacetaldoxime; Dhurrin; 3-Aminopropiononitrile; gamma-Glutamyl-beta-cyanoalanine; alpha-Aminopropiononitrile; gamma-Amino-gamma-cyanobutanoate; gamma-Glutamyl-beta-aminopropiononitrile; Amygdalin; Lotaustralin; N,N-Dihydroxy-L-tyrosine; Phenylacetonitrile; (Z)-Phenylacetaldehyde oxime; (2R)-2-Hydroxy-2-methylbutanenitrile; (E)-2-Methylbutanal oxime; N-Hydroxy-L-phenylalanine; (E)-Phenylacetaldoxime; N,N-Dihydroxy-L-phenylalanine; N-Hydroxy-L-isoleucine; N,N-Dihydroxy-L-isoleucine; (Z)-2-Methylbutanal oxime; N-Hydroxy-L-valine; N,N-Dihydroxy-L-valine; (Z)-2-Methylpropanal oxime

## Related pathways
- Alanine, aspartate and glutamate metabolism; Glycine, serine and threonine metabolism; Cysteine and methionine metabolism; Valine, leucine and isoleucine biosynthesis; Tyrosine metabolism; Phenylalanine metabolism; beta-Alanine metabolism; Selenocompound metabolism; D-Amino acid metabolism; Glutathione metabolism; Nitrogen metabolism
